gimme_rna_output (diCenzo-GC/Tn-Core): Nicotinate and nicotinamide metabolism
Organism: an organism or community that the file does not name
11 reactions and 15 genes.
The model file names no subsystems; reactions are grouped by the subsystem or pathway that their identifiers have in BiGG, VMH, KEGG or MetaCyc, so a group may be only a fragment of its pathway.

1. L-aspartate oxidase (rxn00338_c0), EC 1.4.3.16
   O2 + L-Aspartate => H+ + H2O2 + Iminoaspartate  (cytosol)
   Genes: smc02599
   Note: PROTEIN_ASSOCIATION:nadB;KEGG_RID:R00481;PROTEIN_CLASS:1.4.3.16

2. quinolinate synthase (rxn02988_c0), EC 2.5.1.72
   Glycerone-phosphate + Iminoaspartate => H+ + 2 H2O + Phosphate + Quinolinate  (cytosol)
   Genes: smc02601
   Note: PROTEIN_ASSOCIATION:nadA;KEGG_RID:R04292

3. Nicotinate-nucleotide:pyrophosphate phosphoribosyltransferase (rxn02402_c0), EC 2.4.2.19
   2 H+ + Quinolinate + PRPP => CO2 + PPi + Nicotinate ribonucleotide  (cytosol)
   Genes: smc02598
   Note: PROTEIN_ASSOCIATION:nadC;KEGG_RID:R03348;PROTEIN_CLASS:2.4.2.19

4. ATP:nicotinamide-nucleotide adenylyltransferase (rxn02155_c0), EC 2.7.7.1, 2.7.7.18
   ATP + Nicotinate ribonucleotide => PPi + Deamido-NAD  (cytosol)
   Genes: smc03778
   Note: PROTEIN_ASSOCIATION:nadD;KEGG_RID:R03005;PROTEIN_CLASS:2.7.7.1

5. Deamino-NAD+:ammonia ligase (AMP-forming) (rxn00138_c0), EC 6.3.1.5, 6.3.5.1
   ATP + NH3 + Deamido-NAD => NAD + PPi + AMP  (cytosol)
   Genes: smb20649 or smc00161
   Note: PROTEIN_ASSOCIATION:(nadE or nadE);KEGG_RID:R00189;PROTEIN_CLASS:6.3.1.5

6. Deamido-NAD+:L-glutamine amido-ligase (AMP-forming) (rxn00190_c0), EC 6.3.5.1
   ATP + H2O + L-Glutamine + Deamido-NAD => NAD + PPi + L-Glutamate + AMP  (cytosol)
   Genes: smc00161
   Note: PROTEIN_ASSOCIATION:nadE;KEGG_RID:R00257;PROTEIN_CLASS:6.3.5.1

7. Nicotinate D-ribonucleotide phosphohydrolase (rxn02400_c0), EC 3.1.3.5
   H2O + Nicotinate ribonucleotide => H+ + Phosphate + Nicotinate D-ribonucleoside  (cytosol)
   Genes: smc04018
   Note: PROTEIN_ASSOCIATION:smc04018;KEGG_RID:R03346;PROTEIN_CLASS:3.1.3.5

8. Nicotinate D-ribonucleoside:orthophosphate ribosyltransferase (rxn01647_c0), EC 2.4.2.1
   Phosphate + Nicotinate D-ribonucleoside => Niacin + Ribose 1-phosphate  (cytosol)
   Genes: smc00850 or smc04123
   Note: PROTEIN_ASSOCIATION:(smc00850 or deoD);KEGG_RID:R02295;PROTEIN_CLASS:2.4.2.1

9. Nicotinate D-ribonucleotide:pyrophosphate phosphoribosyltransferase (rxn01265_c0), EC 2.4.2.11
   PPi + Nicotinate ribonucleotide => H+ + Niacin + PRPP  (cytosol)
   Genes: smc02276
   Note: PROTEIN_ASSOCIATION:pncB;KEGG_RID:R01724;PROTEIN_CLASS:2.4.2.11

10. NADPH:NAD+ oxidoreductase (B-specific) (rxn00083_c0), EC 1.6.1.1, 1.6.1.2, 1.6.1.3
   NAD + NADPH => NADH + NADP  (cytosol)
   Genes: (smc03950 or smc03939) or smc03938 or smc00300
   Note: PROTEIN_ASSOCIATION:((pntAa or pntAb) or pntB or smc00300);KEGG_RID:R00112;PROTEIN_CLASS:1.6.1.2

11. ATP:NAD+ 2'-phosphotransferase (rxn00077_c0), EC 2.7.1.23
   ATP + NAD => ADP + NADP  (cytosol)
   Genes: smc01331
   Note: PROTEIN_ASSOCIATION:ppnK;KEGG_RID:R00104;PROTEIN_CLASS:2.7.1.23

Genes: smc02601, smc03778, smb20649, smc00161, smc02599, smc04018, smc00850, smc04123, smc02276, smc03950, smc03939, smc03938, smc00300, smc02598, smc01331